A KEGG organism pathway
Organism: Actinomadura parvosata subsp. kistnae (Prokaryotes > Bacteria > Actinomycetota > Nonomuraea)
Genes are placed on KEGG's reference pathway by orthology. The organism may not use every step.
Only part of this genome's gene assignments is listed here. (part 10 of 10)

## Further reactions
O-Acetyl-L-homoserine <=> L-Homocysteine. O-Acetyl-L-homoserine + Thiosulfate + Thioredoxin + H+ <=> L-Homocysteine + Sulfite + Thioredoxin disulfide + Acetate (R02026). Catalysed by cystathionine gamma-synthase: BKM31_29430, BKM31_51085; O-acetylhomoserine (thiol)-lyase: BKM31_10295.
Imidazole-4-acetaldehyde <=> Imidazole-4-acetate. Imidazole-4-acetaldehyde + NAD+ + H2O <=> Imidazole-4-acetate + NADH + H+ (R04065, EC 1.2.1.3). Catalysed by aldehyde dehydrogenase (NAD+): BKM31_07850, BKM31_16725, BKM31_42165, BKM31_53910, BKM31_57055.
N-Methylhistamine <=> Methylimidazole acetaldehyde. N-Methylhistamine + H2O + Oxygen <=> Methylimidazole acetaldehyde + Ammonia + Hydrogen peroxide (R04674, EC 1.4.3.4). Catalysed by monoamine oxidase: BKM31_14485, BKM31_53175.
Mannitol <=> D-Mannitol 1-phosphate. D-Mannitol 1-phosphate + H2O <=> Mannitol + Orthophosphate (R02167, EC 3.1.3.22). Catalysed by mannitol-1-/sugar-/sorbitol-6-phosphatase: BKM31_08425.
Nicotinamide-beta-riboside <=> Nicotinamide. Nicotinamide-beta-riboside + Orthophosphate <=> Nicotinamide + alpha-D-Ribose 1-phosphate (R02294, EC 2.4.2.1). Catalysed by purine-nucleoside phosphorylase: BKM31_39570.
Nicotinamide-beta-riboside <=> Nicotinamide D-ribonucleotide. Nicotinamide D-ribonucleotide + H2O <=> Nicotinamide-beta-riboside + Orthophosphate (R02323, EC 3.1.3.5). Catalysed by 5'-nucleotidase: BKM31_23275, BKM31_41915; 5'-nucleotidase: BKM31_26675.
Nicotinamide D-ribonucleotide <=> NAD+. NAD+ + H2O <=> AMP + Nicotinamide D-ribonucleotide (R00103, EC 3.6.1.22). Catalysed by NAD+ diphosphatase: BKM31_52190.
Nicotinamide D-ribonucleotide <=> NAD+. ATP + Nicotinamide D-ribonucleotide <=> Diphosphate + NAD+ (R00137, EC 2.7.7.18). Catalysed by nicotinate-nucleotide adenylyltransferase: BKM31_57365.
Nicotinamide D-ribonucleotide <=> Nicotinate D-ribonucleotide. Nicotinamide D-ribonucleotide + H2O <=> Nicotinate D-ribonucleotide + Ammonia (R02322, EC 3.5.1.42). Catalysed by nicotinamide-nucleotide amidase: BKM31_33840.
L-Rhamnose <=> L-Rhamnulose (R02437, EC 5.3.1.14). Catalysed by L-rhamnose isomerase / sugar isomerase: BKM31_05125.
L-Rhamnulose <=> L-Rhamnulose 1-phosphate. ATP + L-Rhamnulose <=> ADP + L-Rhamnulose 1-phosphate (R03014, EC 2.7.1.5). Catalysed by rhamnulokinase: BKM31_05100.
2-Dehydro-3-deoxy-L-rhamnonate <=> 2,4-Diketo-3-deoxy-L-fuconate. 2-Dehydro-3-deoxy-L-rhamnonate + NAD+ <=> 2,4-Diketo-3-deoxy-L-fuconate + NADH + H+ (R11339, EC 1.1.1.401). Catalysed by 2-dehydro-3-deoxy-L-rhamnonate dehydrogenase (NAD+): BKM31_10155.
2,4-Diketo-3-deoxy-L-fuconate <=> (S)-Lactate. 2,4-Diketo-3-deoxy-L-fuconate + H2O <=> (S)-Lactate + Pyruvate (R10691, EC 3.7.1.26). Catalysed by 2,4-didehydro-3-deoxy-L-rhamnonate hydrolase: BKM31_27115.
Deoxycytidine <=> Deoxyuridine. Deoxycytidine + H2O <=> Deoxyuridine + Ammonia (R02485, EC 3.5.4.5). Catalysed by cytidine deaminase: BKM31_39640.
Deoxyuridine <=> dUMP. ATP + Deoxyuridine <=> ADP + dUMP (R02099, EC 2.7.1.21). Catalysed by thymidine kinase: BKM31_01610.
Deoxyuridine <=> dUMP. dUMP + H2O <=> Deoxyuridine + Orthophosphate (R02102, EC 3.1.3.5). Catalysed by 5'-nucleotidase: BKM31_23275, BKM31_41915; 5'-nucleotidase: BKM31_26675.
Deoxyuridine <=> Uracil. Deoxyuridine + Orthophosphate <=> Uracil + 2-Deoxy-D-ribose 1-phosphate (R02484, EC 2.4.2.4, 2.4.2.1). Catalysed by thymidine phosphorylase: BKM31_39635; purine-nucleoside phosphorylase: BKM31_39570.
(R)-S-Lactoylglutathione <=> Methylglyoxal. (R)-S-Lactoylglutathione <=> Glutathione + Methylglyoxal (R02530, EC 4.4.1.5). Catalysed by lactoylglutathione lyase: BKM31_13225, BKM31_38725, BKM31_57720.
Prostaglandin F2alpha <=> Prostaglandin E2. Prostaglandin F2alpha + NADP+ <=> Prostaglandin E2 + NADPH + H+ (R02581, EC 1.1.1.184, 1.1.1.189). Catalysed by carbonyl reductase 1: BKM31_30545.
Mannitol <=> D-Mannitol 1-phosphate. Protein N(pi)-phospho-L-histidine + Mannitol <=> Protein histidine + D-Mannitol 1-phosphate (R02704, EC 2.7.1.197). Catalysed by mannitol PTS system EIIA component: BKM31_24370; mannitol PTS system EIICBA or EIICB component: BKM31_24360.
beta-D-Fructose 6-phosphate <=> alpha-D-Glucose 6-phosphate. alpha-D-Glucose 6-phosphate <=> beta-D-Fructose 6-phosphate (R02740, EC 5.3.1.9). Catalysed by glucose-6-phosphate isomerase: BKM31_05520, BKM31_24830.
2-Deoxy-D-ribose 5-phosphate <=> D-Glyceraldehyde 3-phosphate. 2-Deoxy-D-ribose 5-phosphate <=> D-Glyceraldehyde 3-phosphate + Acetaldehyde (R01066, EC 4.1.2.4). Catalysed by deoxyribose-phosphate aldolase: BKM31_42170.
2-Deoxy-D-ribose 5-phosphate <=> Deoxyribose. 2-Deoxy-D-ribose 5-phosphate + ADP <=> Deoxyribose + ATP (R02750, EC 2.7.1.15). Catalysed by ribokinase: BKM31_04050, BKM31_50330.
3-Oxoacyl-[acyl-carrier protein] <=> (3R)-3-Hydroxyacyl-[acyl-carrier protein]. (3R)-3-Hydroxyacyl-[acyl-carrier protein] + NADP+ <=> 3-Oxoacyl-[acyl-carrier protein] + NADPH + H+ (R02767, EC 1.1.1.100). Catalysed by 3-oxoacyl-[acyl-carrier protein] reductase: BKM31_04280, BKM31_04430, BKM31_06850, BKM31_10125, BKM31_10715, BKM31_14460, BKM31_20340, BKM31_21835, BKM31_22730, BKM31_22865, BKM31_26640, BKM31_31200, BKM31_34285, BKM31_34555, BKM31_40085, BKM31_41965, BKM31_45825, BKM31_50635, BKM31_57060, BKM31_57835.
(3R)-3-Hydroxyacyl-[acyl-carrier protein] <=> trans-2,3-Dehydroacyl-[acyl-carrier protein]. (3R)-3-Hydroxyacyl-[acyl-carrier protein] <=> trans-2,3-Dehydroacyl-[acyl-carrier protein] + H2O (R10208, EC 4.2.1.59). Catalysed by 3-hydroxyacyl-[acyl-carrier-protein] dehydratase: BKM31_45830, BKM31_45835.
UDP-N-acetylmuramoyl-L-alanine <=> UDP-N-acetylmuramoyl-L-alanyl-D-glutamate. ATP + UDP-N-acetylmuramoyl-L-alanine + D-Glutamate <=> ADP + Orthophosphate + UDP-N-acetylmuramoyl-L-alanyl-D-glutamate (R02783, EC 6.3.2.9). Catalysed by UDP-N-acetylmuramoylalanine--D-glutamate ligase: murD (BKM31_28165).
UDP-N-acetylmuramoyl-L-alanyl-gamma-D-glutamyl-L-lysine <=> UDPMurNAc(oyl-L-Ala-D-gamma-Glu-L-Lys-D-Ala-D-Ala). ATP + UDP-N-acetylmuramoyl-L-alanyl-gamma-D-glutamyl-L-lysine + D-Alanyl-D-alanine <=> ADP + Orthophosphate + UDPMurNAc(oyl-L-Ala-D-gamma-Glu-L-Lys-D-Ala-D-Ala) (R04573, EC 6.3.2.10). Catalysed by UDP-N-acetylmuramoyl-tripeptide--D-alanyl-D-alanine ligase: BKM31_28175, BKM31_55770.
UDPMurNAc(oyl-L-Ala-D-gamma-Glu-L-Lys-D-Ala-D-Ala) <=> MurAc(oyl-L-Ala-D-gamma-Glu-L-Lys-D-Ala-D-Ala)-diphospho-undecaprenol. UDPMurNAc(oyl-L-Ala-D-gamma-Glu-L-Lys-D-Ala-D-Ala) + di-trans,poly-cis-Undecaprenyl phosphate <=> UMP + MurAc(oyl-L-Ala-D-gamma-Glu-L-Lys-D-Ala-D-Ala)-diphospho-undecaprenol (R05629, EC 2.7.8.13). Catalysed by phospho-N-acetylmuramoyl-pentapeptide-transferase: BKM31_28170.
MurAc(oyl-L-Ala-D-gamma-Glu-L-Lys-D-Ala-D-Ala)-diphospho-undecaprenol <=> Undecaprenyl-diphospho-N-acetylmuramoyl-(N-acetylglucosamine)-L-alanyl-gamma-D-glutamyl-L-lysyl-D-alanyl-D-alanine. MurAc(oyl-L-Ala-D-gamma-Glu-L-Lys-D-Ala-D-Ala)-diphospho-undecaprenol + UDP-N-acetyl-alpha-D-glucosamine <=> Undecaprenyl-diphospho-N-acetylmuramoyl-(N-acetylglucosamine)-L-alanyl-gamma-D-glutamyl-L-lysyl-D-alanyl-D-alanine + UDP (R05662, EC 2.4.1.227). Catalysed by UDP-N-acetylglucosamine--N-acetylmuramyl-(pentapeptide) pyrophosphoryl-undecaprenol N-acetylglucosamine transferase: BKM31_24175, BKM31_28155.
Undecaprenyl-diphospho-N-acetylmuramoyl-(N-acetylglucosamine)-L-alanyl-gamma-D-glutamyl-L-lysyl-D-alanyl-D-alanine <=> Undecaprenyl-diphospho-N-acetylmuramoyl-(N-acetylglucosamine)-L-alanyl-D-isoglutaminyl-L-lysyl-D-alanyl-D-alanine. ATP + Undecaprenyl-diphospho-N-acetylmuramoyl-(N-acetylglucosamine)-L-alanyl-gamma-D-glutamyl-L-lysyl-D-alanyl-D-alanine + Ammonia <=> ADP + Orthophosphate + Undecaprenyl-diphospho-N-acetylmuramoyl-(N-acetylglucosamine)-L-alanyl-D-isoglutaminyl-L-lysyl-D-alanyl-D-alanine (R05030, EC 6.3.5.13). Catalysed by lipid II isoglutaminyl synthase (glutamine-hydrolysing): BKM31_41400; lipid II isoglutaminyl synthase (glutamine-hydrolysing): BKM31_41405.
XTP <=> Xanthosine 5'-phosphate. XTP + H2O <=> Xanthosine 5'-phosphate + Diphosphate (R02720, EC 3.6.1.66). Catalysed by XTP/dITP diphosphohydrolase: BKM31_36090.
5-Hydroxyindoleacetaldehyde <=> Serotonin. Serotonin + H2O + Oxygen <=> 5-Hydroxyindoleacetaldehyde + Ammonia + Hydrogen peroxide (R02908, EC 1.4.3.4). Catalysed by monoamine oxidase: BKM31_14485, BKM31_53175.
Pantetheine <=> Pantetheine 4'-phosphate. ATP + Pantetheine <=> ADP + Pantetheine 4'-phosphate (R02971, EC 2.7.1.33). Catalysed by type I pantothenate kinase: BKM31_40390; type III pantothenate kinase: BKM31_47110.
UDP-N-acetylmuramoyl-L-alanine <=> UDP-N-acetylmuramate. ATP + UDP-N-acetylmuramate + L-Alanine <=> ADP + Orthophosphate + UDP-N-acetylmuramoyl-L-alanine (R03193, EC 6.3.2.8). Catalysed by UDP-N-acetylmuramate--alanine ligase: BKM31_28150.
O-Acetyl-L-homoserine <=> L-Cystathionine. O-Acetyl-L-homoserine + L-Cysteine <=> L-Cystathionine + Acetate (R03217, EC 2.5.1.48). Catalysed by cystathionine gamma-synthase: BKM31_29430, BKM31_51085.
4-Trimethylammoniobutanal <=> 4-Trimethylammoniobutanoate. 4-Trimethylammoniobutanal + NAD+ + H2O <=> 4-Trimethylammoniobutanoate + NADH + H+ (R03283, EC 1.2.1.3). Catalysed by aldehyde dehydrogenase (NAD+): BKM31_07850, BKM31_16725, BKM31_42165, BKM31_53910, BKM31_57055.
4-Trimethylammoniobutanoate <=> Carnitine. 4-Trimethylammoniobutanoate + 2-Oxoglutarate + Oxygen <=> Carnitine + Succinate + CO2 (R02397, EC 1.14.11.1). Catalysed by gamma-butyrobetaine dioxygenase: BKM31_14220.
3-Carboxy-cis,cis-muconate <=> 3,4-Dihydroxybenzoate. 3,4-Dihydroxybenzoate + Oxygen <=> 3-Carboxy-cis,cis-muconate (R01631, EC 1.13.11.3). Catalysed by protocatechuate 3,4-dioxygenase, alpha subunit: BKM31_30665; protocatechuate 3,4-dioxygenase, beta subunit: BKM31_30670.
2-Carboxy-2,5-dihydro-5-oxofuran-2-acetate <=> 2-Oxo-2,3-dihydrofuran-5-acetate. 2-Carboxy-2,5-dihydro-5-oxofuran-2-acetate <=> 2-Oxo-2,3-dihydrofuran-5-acetate + CO2 (R03470, EC 4.1.1.44). Catalysed by 4-carboxymuconolactone decarboxylase: BKM31_01985, BKM31_07840, BKM31_36920; 3-oxoadipate enol-lactonase / 4-carboxymuconolactone decarboxylase: BKM31_30655.
2',3'-Cyclic AMP <=> 3'-AMP. 2',3'-Cyclic AMP + H2O <=> 3'-AMP (R03537, EC 3.1.4.16). Catalysed by 2',3'-cyclic-nucleotide 2'-phosphodiesterase / 3'-nucleotidase: BKM31_49335.
3'-AMP <=> Adenosine. 3'-AMP + H2O <=> Adenosine + Orthophosphate (R01562, EC 3.1.3.6). Catalysed by 2',3'-cyclic-nucleotide 2'-phosphodiesterase / 3'-nucleotidase: BKM31_49335.
2',3'-Cyclic UMP <=> 3'-UMP. 2',3'-Cyclic UMP + H2O <=> 3'-UMP (R03538, EC 3.1.4.16). Catalysed by 2',3'-cyclic-nucleotide 2'-phosphodiesterase / 3'-nucleotidase: BKM31_49335.
3'-UMP <=> Uridine. 3'-UMP + H2O <=> Uridine + Orthophosphate (R01877, EC 3.1.3.6). Catalysed by 2',3'-cyclic-nucleotide 2'-phosphodiesterase / 3'-nucleotidase: BKM31_49335.
Cyanate <=> Carbamate. Cyanate + H+ + HCO3- <=> CO2 + Carbamate (R03546, EC 4.2.1.104). Catalysed by cyanate lyase: BKM31_20675.
Carbamate <=> Carbamoyl phosphate. ATP + Carbamate <=> ADP + Carbamoyl phosphate (R01395, EC 2.7.2.2, 6.3.5.5). Catalysed by carbamate kinase: BKM31_18160, BKM31_28460; carbamoyl-phosphate synthase large subunit: BKM31_28430; carbamoyl-phosphate synthase small subunit: BKM31_28435.
D-Allose 6-phosphate <=> D-Allulose 6-phosphate (R09030, EC 5.3.1.6). Catalysed by ribose 5-phosphate isomerase B: BKM31_55185, BKM31_57070.
L-Selenocysteine <=> L-Alanine + Hydrogen selenide. L-Selenocysteine + Reduced acceptor <=> Hydrogen selenide + L-Alanine + Acceptor (R03599, EC 4.4.1.16). Catalysed by cysteine desulfurase / selenocysteine lyase: BKM31_05645.
2-Dehydro-3-deoxy-L-fuconate <=> L-Fuconate. L-Fuconate <=> 2-Dehydro-3-deoxy-L-fuconate + H2O (R03688, EC 4.2.1.68). Catalysed by L-fuconate dehydratase: BKM31_52830.
Aminoacetone <=> Methylglyoxal. Aminoacetone + H2O + Oxygen <=> Methylglyoxal + Ammonia + Hydrogen peroxide (R02529, EC 1.4.3.21, 1.4.3.4). Catalysed by monoamine oxidase: BKM31_14485, BKM31_53175; primary-amine oxidase: BKM31_30940, BKM31_31400.
Phylloquinone <=> Phylloquinol. Phylloquinone + NADH + H+ <=> Phylloquinol + NAD+ (R03816, EC 1.6.5.2). Catalysed by NAD(P)H dehydrogenase (quinone): BKM31_09145, BKM31_19155; NAD(P)H dehydrogenase (quinone): BKM31_07960, BKM31_45320; NAD(P)H dehydrogenase (quinone): BKM31_05760, BKM31_08220, BKM31_54525.
Glutaminyl-tRNA <=> L-Glutamyl-tRNA(Gln). Glutaminyl-tRNA + L-Glutamate + Orthophosphate + ADP <=> L-Glutamyl-tRNA(Gln) + L-Glutamine + ATP + H2O (R03905, EC 6.3.5.7). Catalysed by aspartyl-tRNA(Asn)/glutamyl-tRNA(Gln) amidotransferase subunit A: BKM31_25265, BKM31_37685, BKM31_53325; aspartyl-tRNA(Asn)/glutamyl-tRNA(Gln) amidotransferase subunit B: BKM31_53330; aspartyl-tRNA(Asn)/glutamyl-tRNA(Gln) amidotransferase subunit C: BKM31_53320.
2',3'-Cyclic CMP <=> 3'-CMP. 2',3'-Cyclic CMP + H2O <=> 3'-CMP (R03929, EC 3.1.4.16). Catalysed by 2',3'-cyclic-nucleotide 2'-phosphodiesterase / 3'-nucleotidase: BKM31_49335.
3'-CMP <=> Cytidine. 3'-CMP + H2O <=> Cytidine + Orthophosphate (R02370, EC 3.1.3.6). Catalysed by 2',3'-cyclic-nucleotide 2'-phosphodiesterase / 3'-nucleotidase: BKM31_49335.
3-Hydroxyisovaleryl-CoA <=> 3-Methylcrotonyl-CoA. 3-Hydroxyisovaleryl-CoA <=> 3-Methylcrotonyl-CoA + H2O (R04137, EC 4.2.1.17). Catalysed by enoyl-CoA hydratase: BKM31_52255, BKM31_53150.
Globoside <=> alpha-D-Galactosyl-(1->4)-beta-D-galactosyl-(1->4)-beta-D-glucosyl-(1<->1)-ceramide. alpha-D-Galactosyl-(1->4)-beta-D-galactosyl-(1->4)-beta-D-glucosyl-(1<->1)-ceramide + N-Acetyl-D-galactosamine <=> Globoside + H2O (R04184, EC 3.2.1.52). Catalysed by hexosaminidase: BKM31_03955, BKM31_48555.
alpha-D-Galactosyl-(1->4)-beta-D-galactosyl-(1->4)-beta-D-glucosyl-(1<->1)-ceramide <=> Lactosylceramide. alpha-D-Galactosyl-(1->4)-beta-D-galactosyl-(1->4)-beta-D-glucosyl-(1<->1)-ceramide + H2O <=> D-Galactose + Lactosylceramide (R03618, EC 3.2.1.22). Catalysed by alpha-galactosidase: BKM31_16320, BKM31_16330; alpha-galactosidase: BKM31_03925, BKM31_03950, BKM31_06585, BKM31_10550, BKM31_19575, BKM31_20245, BKM31_29995, BKM31_30595, BKM31_49250, BKM31_56075.
(2S,3S)-3-Hydroxy-2-methylbutanoyl-CoA <=> 2-Methylbut-2-enoyl-CoA. (2S,3S)-3-Hydroxy-2-methylbutanoyl-CoA <=> 2-Methylbut-2-enoyl-CoA + H2O (R04204, EC 4.2.1.17). Catalysed by enoyl-CoA hydratase: BKM31_52255, BKM31_53150.
2-Methylbut-2-enoyl-CoA <=> (S)-2-Methylbutanoyl-CoA. (S)-2-Methylbutanoyl-CoA + Acceptor <=> 2-Methylbut-2-enoyl-CoA + Reduced acceptor (R03172, EC 1.3.8.5, 1.3.8.7). Catalysed by acyl-CoA dehydrogenase: BKM31_13245, BKM31_23995, BKM31_37350, BKM31_54455, BKM31_56845; short-chain 2-methylacyl-CoA dehydrogenase: BKM31_02295.
(1E)-4-Oxobut-1-ene-1,2,4-tricarboxylate <=> (1E,3E)-4-Hydroxybuta-1,3-diene-1,2,4-tricarboxylate (R07839, EC 5.3.2.8). Catalysed by 4-oxalomesaconate tautomerase: BKM31_31875.
4-Carboxy-4-hydroxy-2-oxoadipate <=> (1E)-4-Oxobut-1-ene-1,2,4-tricarboxylate. 4-Carboxy-4-hydroxy-2-oxoadipate <=> (1E)-4-Oxobut-1-ene-1,2,4-tricarboxylate + H2O (R04478, EC 4.2.1.83). Catalysed by 4-oxalomesaconate hydratase: BKM31_31865.
N-Acetyl-D-galactosaminyl-(N-acetylneuraminyl)-D-galactosyl-D-glucosylceramide <=> GM3. N-Acetyl-D-galactosaminyl-(N-acetylneuraminyl)-D-galactosyl-D-glucosylceramide + H2O <=> GM3 + N-Acetyl-D-galactosamine (R04586, EC 3.2.1.52). Catalysed by hexosaminidase: BKM31_03955, BKM31_48555.
GM3 <=> Lactosylceramide. Lactosylceramide + N-Acetylneuraminate <=> GM3 + H2O (R03491, EC 3.2.1.18). Catalysed by sialidase-1: BKM31_30880, BKM31_47565.
Cortolone <=> Tetrahydrocortisone. Cortolone + NAD+ <=> Tetrahydrocortisone + NADH + H+ (R04831, EC 1.1.1.53). Catalysed by 3alpha(or 20beta)-hydroxysteroid dehydrogenase: BKM31_27550, BKM31_34675.
Cortol <=> Urocortisol. Cortol + NAD+ <=> Urocortisol + NADH + H+ (R04834, EC 1.1.1.53). Catalysed by 3alpha(or 20beta)-hydroxysteroid dehydrogenase: BKM31_27550, BKM31_34675.
Pregnanediol <=> Pregnanolone. Pregnanediol + NAD+ <=> Pregnanolone + NADH + H+ (R04847, EC 1.1.1.53). Catalysed by 3alpha(or 20beta)-hydroxysteroid dehydrogenase: BKM31_27550, BKM31_34675.
3-(3-Hydroxyphenyl)propanoic acid <=> 3-(2,3-Dihydroxyphenyl)propanoate. 3-(3-Hydroxyphenyl)propanoic acid + Oxygen + NADH + H+ <=> 3-(2,3-Dihydroxyphenyl)propanoate + H2O + NAD+ (R06786, EC 1.14.13.127). Catalysed by 3-(3-hydroxy-phenyl)propionate hydroxylase: BKM31_00565, BKM31_17415.
Phenylpropanoate <=> cis-3-(Carboxy-ethyl)-3,5-cyclo-hexadiene-1,2-diol. Phenylpropanoate + Oxygen + NADH + H+ <=> cis-3-(Carboxy-ethyl)-3,5-cyclo-hexadiene-1,2-diol + NAD+ (R06782, EC 1.14.12.19). Catalysed by 3-phenylpropionate/trans-cinnamate dioxygenase ferredoxin reductase component: BKM31_13315, BKM31_22565, BKM31_28555, BKM31_32545, BKM31_56395.
5-Hydroxyindoleacetaldehyde <=> 5-Hydroxyindoleacetate. 5-Hydroxyindoleacetaldehyde + NAD+ + H2O <=> 5-Hydroxyindoleacetate + H+ + NADH (R04903, EC 1.2.1.3). Catalysed by aldehyde dehydrogenase (NAD+): BKM31_07850, BKM31_16725, BKM31_42165, BKM31_53910, BKM31_57055.
5-Hydroxykynurenamine <=> 4,6-Dihydroxyquinoline. 5-Hydroxykynurenamine + H2O + Oxygen <=> 4,6-Dihydroxyquinoline + Ammonia + Hydrogen peroxide + H2O (R04908, EC 1.4.3.4). Catalysed by monoamine oxidase: BKM31_14485, BKM31_53175.
5-Hydroxykynurenamine <=> 5-Hydroxykynurenine. 5-Hydroxykynurenamine + CO2 <=> 5-Hydroxykynurenine (R04909, EC 4.1.1.28). Catalysed by aromatic-L-amino-acid/L-tryptophan decarboxylase: BKM31_24305, BKM31_57535.
L-Selenocysteine <=> L-Selenocystathionine. O-Phosphorylhomoserine + L-Selenocysteine <=> L-Selenocystathionine + Orthophosphate (R04944, EC 2.5.1.48). Catalysed by cystathionine gamma-synthase: BKM31_29430, BKM31_51085.
L-Selenocystathionine <=> Selenohomocysteine. L-Selenocystathionine + H2O <=> Selenohomocysteine + Ammonia + Pyruvate (R04941, EC 4.4.1.13). Catalysed by cysteine-S-conjugate beta-lyase: BKM31_17780, BKM31_20480, BKM31_57975.
Selenohomocysteine <=> L-Selenomethionine. Selenohomocysteine + 5-Methyltetrahydropteroyltri-L-glutamate <=> L-Selenomethionine + Tetrahydropteroyltri-L-glutamate (R09365, EC 2.1.1.13, 2.1.1.14). Catalysed by 5-methyltetrahydrofolate--homocysteine methyltransferase: BKM31_06315; 5-methyltetrahydropteroyltriglutamate--homocysteine methyltransferase: BKM31_34390.
L-Selenomethionine <=> Methaneselenol. L-Selenomethionine + H2O <=> Methaneselenol + Ammonia + 2-Oxobutanoate (R04770, EC 4.4.1.11). Catalysed by methionine-gamma-lyase: BKM31_20870.
L-Selenomethionine <=> Selenomethionyl-tRNA(Met). ATP + L-Selenomethionine + tRNA(Met) <=> AMP + Diphosphate + Selenomethionyl-tRNA(Met) (R04773, EC 6.1.1.10). Catalysed by methionyl-tRNA synthetase: BKM31_50740, BKM31_54315.
L-Selenocysteine <=> L-Selenocystathionine. O-Succinyl-L-homoserine + L-Selenocysteine <=> L-Selenocystathionine + Succinate (R04946, EC 2.5.1.48). Catalysed by cystathionine gamma-synthase: BKM31_29430, BKM31_51085.
D-Urobilinogen <=> Bilirubin beta-diglucuronide. Bilirubin beta-diglucuronide + 2 H2O + 3 Reduced acceptor <=> D-Urobilinogen + 2 D-Glucuronate + 3 Acceptor (R04979, EC 3.2.1.31). Catalysed by beta-glucuronidase: BKM31_23235.
GA2 <=> Lactosylceramide. GA2 + H2O <=> Lactosylceramide + N-Acetyl-D-galactosamine (R03492, EC 3.2.1.52). Catalysed by hexosaminidase: BKM31_03955, BKM31_48555.
2',3'-Cyclic GMP <=> Guanosine 3'-phosphate. 2',3'-Cyclic GMP + H2O <=> Guanosine 3'-phosphate (R05135, EC 3.1.4.16). Catalysed by 2',3'-cyclic-nucleotide 2'-phosphodiesterase / 3'-nucleotidase: BKM31_49335.
Guanosine 3'-phosphate <=> Guanosine. Guanosine 3'-phosphate + H2O <=> Guanosine + Orthophosphate (R02148, EC 3.1.3.6). Catalysed by 2',3'-cyclic-nucleotide 2'-phosphodiesterase / 3'-nucleotidase: BKM31_49335.
Ethanol <=> Acetaldehyde. Ethanol + 2 Ferricytochrome c <=> 2 Ferrocytochrome c + Acetaldehyde + 2 H+ (R05198, EC 1.1.2.8). Catalysed by alcohol dehydrogenase (cytochrome c): BKM31_07220.
trans-3-Chloroacrylic acid <=> trans-3-Chloroallyl aldehyde. trans-3-Chloroallyl aldehyde + H2O <=> trans-3-Chloroacrylic acid + 2 H+ (R05237, EC 1.2.1.3). Catalysed by aldehyde dehydrogenase (NAD+): BKM31_07850, BKM31_16725, BKM31_42165, BKM31_53910, BKM31_57055.
trans-3-Chloroallyl aldehyde <=> trans-3-Chloro-2-propene-1-ol. trans-3-Chloro-2-propene-1-ol + NAD+ <=> trans-3-Chloroallyl aldehyde + NADH + H+ (R05233, EC 1.1.1.1). Catalysed by S-(hydroxymethyl)glutathione dehydrogenase / alcohol dehydrogenase: BKM31_16720, BKM31_34750, BKM31_52750; alcohol dehydrogenase, propanol-preferring: BKM31_18300, BKM31_26685.
trans-3-Chloro-2-propene-1-ol <=> trans-1,3-Dichloropropene. trans-1,3-Dichloropropene + H2O <=> trans-3-Chloro-2-propene-1-ol + Hydrochloric acid (R05367, EC 3.8.1.5). Catalysed by haloalkane dehalogenase: BKM31_22450, BKM31_39705, BKM31_58135.
cis-3-Chloroacrylic acid <=> cis-3-Chloroallyl aldehyde. cis-3-Chloroallyl aldehyde + H2O <=> cis-3-Chloroacrylic acid + 2 H+ (R05238, EC 1.2.1.3). Catalysed by aldehyde dehydrogenase (NAD+): BKM31_07850, BKM31_16725, BKM31_42165, BKM31_53910, BKM31_57055.
cis-3-Chloroallyl aldehyde <=> cis-3-Chloro-2-propene-1-ol. cis-3-Chloro-2-propene-1-ol + NAD+ <=> cis-3-Chloroallyl aldehyde + NADH + H+ (R05234, EC 1.1.1.1). Catalysed by S-(hydroxymethyl)glutathione dehydrogenase / alcohol dehydrogenase: BKM31_16720, BKM31_34750, BKM31_52750; alcohol dehydrogenase, propanol-preferring: BKM31_18300, BKM31_26685.
cis-3-Chloro-2-propene-1-ol <=> cis-1,3-Dichloropropene. cis-1,3-Dichloropropene + H2O <=> cis-3-Chloro-2-propene-1-ol + Hydrochloric acid (R05368, EC 3.8.1.5). Catalysed by haloalkane dehalogenase: BKM31_22450, BKM31_39705, BKM31_58135.
Chloroacetic acid <=> Chloroacetaldehyde. Chloroacetaldehyde + NAD+ + H2O <=> Chloroacetic acid + NADH + H+ (R05286, EC 1.2.1.3). Catalysed by aldehyde dehydrogenase (NAD+): BKM31_07850, BKM31_16725, BKM31_42165, BKM31_53910, BKM31_57055.
Chloroacetaldehyde <=> 2-Chloroethanol. 2-Chloroethanol + 2 Ferricytochrome c <=> Chloroacetaldehyde + 2 Ferrocytochrome c + 2 H+ (R05285, EC 1.1.2.8). Catalysed by alcohol dehydrogenase (cytochrome c): BKM31_07220.
2-Chloroethanol <=> 1,2-Dichloroethane. 1,2-Dichloroethane + H2O <=> 2-Chloroethanol + Hydrochloric acid (R05284, EC 3.8.1.5). Catalysed by haloalkane dehalogenase: BKM31_22450, BKM31_39705, BKM31_58135.
Chloroacetic acid <=> Glycolate. Chloroacetic acid + H2O <=> Glycolate + Hydrochloric acid (R05287, EC 3.8.1.2, 3.8.1.3). Catalysed by 2-haloacid dehalogenase: BKM31_35385, BKM31_50665; haloacetate dehalogenase: BKM31_16395, BKM31_31060, BKM31_37720, BKM31_39830.
cis-2-Chloro-4-carboxymethylenebut-2-en-1,4-olide <=> 2-Chloromaleylacetate. cis-2-Chloro-4-carboxymethylenebut-2-en-1,4-olide + H2O <=> 2-Chloromaleylacetate (R05511, EC 3.1.1.45). Catalysed by carboxymethylenebutenolidase: BKM31_34730, BKM31_47330.
D-Galactarate <=> 5-Dehydro-4-deoxy-D-glucarate. D-Galactarate <=> 5-Dehydro-4-deoxy-D-glucarate + H2O (R05608, EC 4.2.1.42). Catalysed by L-talarate/galactarate dehydratase: BKM31_27070, BKM31_27075.
Cobalt-precorrin 3 <=> Cobalt-precorrin 4. Cobalt-precorrin 3 + S-Adenosyl-L-methionine <=> Cobalt-precorrin 4 + S-Adenosyl-L-homocysteine (R05809, EC 2.1.1.131). Catalysed by precorrin-2 C20-methyltransferase / precorrin-3B C17-methyltransferase: BKM31_07265.
L-Allothreonine <=> Glycine. L-Allothreonine <=> Glycine + Acetaldehyde (R06171, EC 4.1.2.48). Catalysed by threonine aldolase: BKM31_29565, BKM31_46055.
4'-Hydroxyacetophenone <=> 4-Hydroxyphenyl acetate. 4'-Hydroxyacetophenone + NADPH + H+ + Oxygen <=> 4-Hydroxyphenyl acetate + NADP+ + H2O (R06892, EC 1.14.13.84). Catalysed by 4-hydroxyacetophenone monooxygenase: BKM31_13265.
4-Fluoromuconolactone <=> 2-Maleylacetate. 4-Fluoromuconolactone + H2O <=> 2-Maleylacetate + Hydrofluoric acid (R08121, EC 3.1.1.45). Catalysed by carboxymethylenebutenolidase: BKM31_34730, BKM31_47330.
1D-chiro-Inositol <=> 1-Keto-D-chiro-inositol. 1D-chiro-Inositol + NAD+ <=> 1-Keto-D-chiro-inositol + NADH + H+ (R09951, EC 1.1.1.369). Catalysed by myo-inositol 2-dehydrogenase / D-chiro-inositol 1-dehydrogenase: BKM31_51360.
Linamarin <=> Acetone cyanohydrin. Linamarin + H2O <=> Acetone cyanohydrin + beta-D-Glucose (R10040, EC 3.2.1.21). Catalysed by beta-glucosidase: BKM31_13190, BKM31_20755, BKM31_20770, BKM31_29175, BKM31_31145, BKM31_39445, BKM31_39510, BKM31_58255; beta-glucosidase: BKM31_02650, BKM31_05970, BKM31_13200, BKM31_23220, BKM31_26335, BKM31_32915, BKM31_36905, BKM31_53920.
2-Furoyl-CoA <=> S-(5-Hydroxy-2-furoyl)-CoA. 2-Furoyl-CoA + Acceptor + H2O <=> S-(5-Hydroxy-2-furoyl)-CoA + Reduced acceptor (R02987, EC 1.3.99.8). Catalysed by 2-furoyl-CoA dehydrogenase FAD binding subunit: BKM31_01510.
(S)-2-Aminobutanoate <=> 2-Oxobutanoate. (S)-2-Aminobutanoate + 2-Oxoglutarate <=> 2-Oxobutanoate + L-Glutamate (R10991, EC 2.6.1.42). Catalysed by branched-chain amino acid aminotransferase: BKM31_04320, BKM31_04620, BKM31_53525.
(S)-2-Aminobutanoate <=> gamma-L-Glutamyl-L-2-aminobutyrate. ATP + L-Glutamate + (S)-2-Aminobutanoate <=> ADP + Orthophosphate + gamma-L-Glutamyl-L-2-aminobutyrate (R10993, EC 6.3.2.2). Catalysed by glutamate---cysteine ligase: BKM31_30910.
Acyl-[acyl-carrier protein] <=> Acyl phosphate. Acyl-[acyl-carrier protein] + Orthophosphate <=> Acyl phosphate + Acyl-carrier protein (R12240, EC 2.3.1.274). Catalysed by phosphate acyltransferase: BKM31_48820.
Daidzin <=> Daidzein. Daidzin + H2O <=> Daidzein + beta-D-Glucose (R13051, EC 3.2.1.21). Catalysed by beta-glucosidase: BKM31_13190, BKM31_20755, BKM31_20770, BKM31_29175, BKM31_31145, BKM31_39445, BKM31_39510, BKM31_58255; beta-glucosidase: BKM31_02650, BKM31_05970, BKM31_13200, BKM31_23220, BKM31_26335, BKM31_32915, BKM31_36905, BKM31_53920.
Acyl-[acyl-carrier protein] + Malonyl-[acyl-carrier protein] <=> 3-Oxoacyl-[acyl-carrier protein] + CO2 + Acyl-carrier protein (R02768, EC 2.3.1.179). Catalysed by 3-oxoacyl-[acyl-carrier-protein] synthase II: BKM31_00970, BKM31_21650, BKM31_26770, BKM31_45870, BKM31_45875, BKM31_45890, BKM31_45900, BKM31_58340.
1,3,4,6-Tetrachloro-1,4-cyclohexadiene + H2O <=> 2,4,5-Trichloro-2,5-cyclohexadiene-1-ol + Hydrochloric acid (R05369, EC 3.8.1.5). Catalysed by haloalkane dehalogenase: BKM31_22450, BKM31_39705, BKM31_58135.
2,4,5-Trichloro-2,5-cyclohexadiene-1-ol + H2O <=> 2,5-Dichloro-2,5-cyclohexadiene-1,4-diol + Hydrochloric acid (R05370, EC 3.8.1.5). Catalysed by haloalkane dehalogenase: BKM31_22450, BKM31_39705, BKM31_58135.

## Other genes on the map
BKM31_50830: acyl-CoA desaturase [K00507; EC 1.14.19.1]
BKM31_36490: ATP synthase F0 subunit A [K02108]
BKM31_38525: ATP synthase F0 subunit A [K02108]
BKM31_36485: ATP synthase F0 subunit C [K02110]
BKM31_36470: F0F1 ATP synthase subunit alpha [K02111; EC 7.1.2.2, 7.2.2.1]
BKM31_36460: F0F1 ATP synthase subunit beta [K02112; EC 7.1.2.2, 7.2.2.1]
BKM31_02470: cytochrome c oxidase subunit I [K02274; EC 7.1.1.9]
BKM31_22115: cytochrome c oxidase subunit I [K02274; EC 7.1.1.9]
BKM31_29000: cytochrome c oxidase subunit I [K02274; EC 7.1.1.9]
BKM31_29005: cytochrome C oxidase subunit II [K02275; EC 7.1.1.9]
BKM31_28975: cytochrome B [K02276; EC 7.1.1.9]
BKM31_10025: hypothetical protein [K02564; EC 3.5.99.6]
BKM31_28185: peptidoglycan glycosyltransferase [K03587; EC 3.4.16.4]
BKM31_02145: NADH dehydrogenase [K03885; EC 1.6.5.9]
BKM31_07400: FAD-dependent oxidoreductase [K03885; EC 1.6.5.9]
BKM31_11190: oxidoreductase [K03885; EC 1.6.5.9]
BKM31_15470: FAD-dependent oxidoreductase [K03885; EC 1.6.5.9]
BKM31_20705: FAD-dependent oxidoreductase [K03885; EC 1.6.5.9]
BKM31_27445: FAD-dependent oxidoreductase [K03885; EC 1.6.5.9]
BKM31_31425: FAD-dependent oxidoreductase [K03885; EC 1.6.5.9]
BKM31_34855: oxidoreductase [K03885; EC 1.6.5.9]
BKM31_51010: NADH dehydrogenase [K03885; EC 1.6.5.9]
BKM31_53810: FAD-dependent oxidoreductase [K03885; EC 1.6.5.9]
BKM31_54815: hypothetical protein [K03885; EC 1.6.5.9]
BKM31_28970: cytochrome C [K03889; EC 7.1.1.8]
BKM31_28965: (2Fe-2S)-binding protein [K03890; EC 7.1.1.8]
BKM31_19780: ubiquinol-cytochrome c reductase cytochrome b subunit [K03891; EC 7.1.1.8]
BKM31_28960: ubiquinol-cytochrome c reductase cytochrome b subunit [K03891; EC 7.1.1.8]
BKM31_31785: hypothetical protein [K03891; EC 7.1.1.8]
BKM31_31790: ubiquinol-cytochrome c reductase cytochrome b subunit [K03891; EC 7.1.1.8]
BKM31_32655: hypothetical protein [K03891; EC 7.1.1.8]
BKM31_49910: hypothetical protein [K03891; EC 7.1.1.8]
BKM31_04230: penicillin-binding protein 2 [K05515; EC 3.4.16.4]
BKM31_08270: penicillin-binding protein 2 [K05515; EC 3.4.16.4]
BKM31_57295: penicillin-binding protein 2 [K05515; EC 3.4.16.4]
BKM31_03830: D-alanyl-D-alanine carboxypeptidase [K07258; EC 3.4.16.4]
BKM31_39685: D-alanyl-D-alanine carboxypeptidase [K07258; EC 3.4.16.4]
BKM31_55010: D-alanyl-D-alanine carboxypeptidase [K07258; EC 3.4.16.4]
BKM31_55780: hypothetical protein [K07258; EC 3.4.16.4]
BKM31_53465: D-alanyl-D-alanine carboxypeptidase/D-alanyl-D-alanine-endopeptidase [K07259; EC 3.4.16.4, 3.4.21.-]
BKM31_04360: D-alanyl-D-alanine carboxypeptidase [K07260; EC 3.4.17.14]
BKM31_50360: peptidase M15 [K07260; EC 3.4.17.14]
BKM31_11740: glucose dehydrogenase [K08738]
BKM31_13320: hypothetical protein [K08738]
BKM31_23325: PKD domain-containing protein [K08738]
BKM31_48115: glycosyl hydrolase [K08738]
BKM31_10970: L-lysine 6-monooxygenase [K10531; EC 1.14.13.195, 1.14.13.196]
BKM31_18720: hypothetical protein [K16937; EC 1.8.5.2]
BKM31_18885: hypothetical protein [K16937; EC 1.8.5.2]
BKM31_55800: hypothetical protein [K16937; EC 1.8.5.2]
BKM31_05030: hypothetical protein [K21469; EC 3.4.16.4]
BKM31_36865: theronine dehydrogenase [K22969; EC 1.1.1.47]
BKM31_28995: cytochrome C oxidase subunit IV [K27109; EC 7.1.1.9]

Name of this pathway: Metabolic pathways - Actinomadura parvosata subsp. kistnae
KEGG pathway noa01100

## Modules complete in this genome
Valine/isoleucine biosynthesis, pyruvate => valine / 2-oxobutanoate => isoleucine (M00019)
Serine biosynthesis, glycerate-3P => serine (M00020)
Tryptophan biosynthesis, chorismate => tryptophan (M00023)
Fumarate reductase, prokaryotes (M00150)
C10-C20 isoprenoid biosynthesis, bacteria (M00364)
C10-C20 isoprenoid biosynthesis, archaea (M00365)
Histidine biosynthesis, PRPP => histidine (M00026)
Ornithine biosynthesis, glutamate => ornithine (M00028)
De novo purine biosynthesis, PRPP + glutamine => IMP (M00048)
Adenine ribonucleotide biosynthesis, IMP => ADP,ATP (M00049)
Guanine ribonucleotide biosynthesis, IMP => GDP,GTP (M00050)
Pyrimidine ribonucleotide biosynthesis, UMP => UDP/UTP,CDP/CTP (M00052)
Polyamine biosynthesis, arginine => ornithine => putrescine (M00134)
Deoxyribonucleotide biosynthesis, ADP/GDP/CDP/UDP => dATP/dGTP/dCTP/dUTP (M00053)
Leucine degradation, leucine => acetoacetate + acetyl-CoA (M00036)
beta-Oxidation, acyl-CoA synthesis (M00086)
GABA biosynthesis, eukaryotes, putrescine => GABA (M00135)
NADH:quinone oxidoreductase, prokaryotes (M00144)
Citrate cycle, first carbon oxidation, oxaloacetate => 2-oxoglutarate (M00010)
Citrate cycle, second carbon oxidation, 2-oxoglutarate => oxaloacetate (M00011)
Glyoxylate cycle (M00012)
Glycolysis, core module involving three-carbon compounds (M00002)
Gluconeogenesis, oxaloacetate => fructose-6P (M00003)
Pentose phosphate pathway (Pentose phosphate cycle) (M00004)
PRPP biosynthesis, ribose-5P => PRPP (M00005)
Pentose phosphate pathway, oxidative phase, glucose-6P => ribulose-5P (M00006)
Glycolysis (Embden-Meyerhof pathway), glucose => pyruvate (M00001)
Pentose phosphate pathway, non-oxidative phase, fructose-6P => ribose-5P (M00007)
Entner-Doudoroff pathway, glucose-6P => glyceraldehyde-3P + pyruvate (M00008)
Citrate cycle (TCA cycle, Krebs cycle) (M00009)
Proline biosynthesis, glutamate => proline (M00015)
Lysine biosynthesis, succinyl-DAP pathway, aspartate => lysine (M00016)
Methionine biosynthesis, aspartate => homoserine => methionine (M00017)
Threonine biosynthesis, aspartate => homoserine => threonine (M00018)
Coenzyme A biosynthesis, pantothenate => CoA (M00120)
Heme biosynthesis, plants and bacteria, glutamate => heme (M00121)
Assimilatory sulfate reduction, sulfate => H2S (M00176)
Purine degradation, xanthine => urea (M00546)
Cytochrome bc1 complex respiratory unit (M00151)
Cytochrome c oxidase, prokaryotes (M00155)
UDP-Glc biosynthesis, Glc => UDP-Glc (M00549)
Betaine biosynthesis, choline => betaine (M00555)
Glycine cleavage system (M00621)
Galactose degradation, Leloir pathway, galactose => alpha-D-glucose-1P (M00632)
Assimilatory nitrate reduction, nitrate => ammonia (M00531)
UDP-Gal biosynthesis, Gal => UDP-Gal (M00554)
Dissimilatory nitrate reduction, nitrate => ammonia (M00530)
Isoleucine biosynthesis, threonine => 2-oxobutanoate => isoleucine (M00570)
F-type ATPase, prokaryotes and chloroplasts (M00157)
Phosphate acetyltransferase-acetate kinase pathway, acetyl-CoA => acetate (M00579)
Leucine biosynthesis, 2-oxoisovalerate => 2-oxoisocaproate (M00432)
Fatty acid biosynthesis, elongation (M00083)
CAM (Crassulacean acid metabolism), dark (M00168)
Pyruvate oxidation, pyruvate => acetyl-CoA (M00307)
Phosphatidylcholine (PC) biosynthesis, PE => PC (M00091)
Phosphatidylethanolamine (PE) biosynthesis, PA => PS => PE (M00093)
Arginine biosynthesis, ornithine => arginine (M00844)
Siroheme biosynthesis, glutamyl-tRNA => siroheme (M00846)
dTDP-L-Rha biosynthesis, Glc-1P => dTDP-L-Rha (M00793)
Glycogen biosynthesis, glucose-1P => glycogen/starch (M00854)
Lipoic acid biosynthesis, plants and bacteria, octanoyl-ACP => dihydrolipoyl-E2/H (M00881)
Pyrimidine deoxyribonucleotide biosynthesis, UDP => dTTP (M00938)
Proline degradation, proline => glutamate (M00970)
Proline metabolism (M00972)
Heme biosynthesis, bacteria, glutamyl-tRNA => coproporphyrin III => heme (M00926)
UDP-GlcNAc biosynthesis, prokaryotes, Fru-6P => UDP-GlcNAc (M00909)
Adenine ribonucleotide degradation, AMP => Urate (M00958)
Pyridoxal phosphate biosynthesis, R5P + glyceraldehyde-3P + glutamine => pyridoxal-P (M00916)
UDP-MurNAc biosynthesis, Fru-6P => UDP-MurNAc (M00995)
Ergothioneine biosynthesis, bacteria, histidine => ergothioneine (M01062)
Ornithine-ammonia cycle (M00978)
GDP-Man biosynthesis, Fru-6P => GDP-Man (M01000)

## Related pathways
Glycolysis / Gluconeogenesis; Citrate cycle (TCA cycle); Pentose phosphate pathway; Pentose and glucuronate interconversions; Fructose and mannose metabolism; Galactose metabolism; Ascorbate and aldarate metabolism; Fatty acid biosynthesis; Fatty acid degradation; Steroid biosynthesis; Ubiquinone and other terpenoid-quinone biosynthesis; Oxidative phosphorylation; Arginine biosynthesis; Purine metabolism; Pyrimidine metabolism; Alanine, aspartate and glutamate metabolism; Tetracycline biosynthesis; Glycine, serine and threonine metabolism; Monobactam biosynthesis; Cysteine and methionine metabolism; Valine, leucine and isoleucine degradation; Valine, leucine and isoleucine biosynthesis; Lysine biosynthesis; Lysine degradation; Penicillin and cephalosporin biosynthesis; Arginine and proline metabolism; Carbapenem biosynthesis; Histidine metabolism; Tyrosine metabolism; Phenylalanine metabolism; Chlorocyclohexane and chlorobenzene degradation; Benzoate degradation; Bisphenol degradation; Fluorobenzoate degradation; Tryptophan metabolism; Phenylalanine, tyrosine and tryptophan biosynthesis; Novobiocin biosynthesis; Phenazine biosynthesis; beta-Alanine metabolism; Taurine and hypotaurine metabolism; Selenocompound metabolism; Cyanoamino acid metabolism; D-Amino acid metabolism; Glutathione metabolism; Starch and sucrose metabolism; Other glycan degradation; Other types of O-glycan biosynthesis; Mannose type O-glycan biosynthesis; Amino sugar and nucleotide sugar metabolism; Streptomycin biosynthesis; Polyketide sugar unit biosynthesis; Acarbose and validamycin biosynthesis; Lipopolysaccharide biosynthesis; O-Antigen nucleotide sugar biosynthesis; O-Antigen repeat unit biosynthesis; Exopolysaccharide biosynthesis; Peptidoglycan biosynthesis; Teichoic acid biosynthesis; Glycerolipid metabolism; Inositol phosphate metabolism; Glycerophospholipid metabolism; Arachidonic acid metabolism; alpha-Linolenic acid metabolism; Sphingolipid metabolism; Pyruvate metabolism; Dioxin degradation; Xylene degradation; Toluene degradation; Polycyclic aromatic hydrocarbon degradation; Chloroalkane and chloroalkene degradation; Naphthalene degradation; Aminobenzoate degradation; Glyoxylate and dicarboxylate metabolism; Nitrotoluene degradation; Propanoate metabolism; Styrene degradation; Butanoate metabolism; C5-Branched dibasic acid metabolism; One carbon pool by folate; Methane metabolism; Carbon fixation by Calvin cycle; Other carbon fixation pathways; Thiamine metabolism; Riboflavin metabolism; Vitamin B6 metabolism; Nicotinate and nicotinamide metabolism; Pantothenate and CoA biosynthesis; Biotin metabolism; Lipoic acid metabolism; Folate biosynthesis; Atrazine degradation; Porphyrin metabolism; Terpenoid backbone biosynthesis; Limonene degradation; Pinene, camphor and geraniol degradation; Sesquiterpenoid and triterpenoid biosynthesis; Nitrogen metabolism; Sulfur metabolism; Caprolactam degradation; Degradation of flavonoids; Steroid degradation; Biosynthesis of various antibiotics; Biosynthesis of various plant secondary metabolites; Biosynthesis of unsaturated fatty acids; Biosynthesis of siderophore group nonribosomal peptides; Biosynthesis of vancomycin group antibiotics; Biosynthesis of type II polyketide backbone; Biosynthesis of type II polyketide products; Biosynthesis of enediyne antibiotics
